Nitrotoluene degradation in Campylobacter hominis ATCC BAA-381
Subsystem of 360107.7 (emmamglass/ProbioticsAndWomensHealth), a genome-scale metabolic model of Campylobacter hominis ATCC BAA-381. It holds 3 reactions and 1 gene.
The model file names no subsystems; reactions are grouped by the subsystem or pathway that their identifiers have in BiGG, VMH, KEGG or MetaCyc, so a group may be only a fragment of its pathway.
Identifiers like mpd:MCP_1512 are KEGG genes, often of other species, which seem to stand in for this genome's matching genes.

- Trinitrotoluene + 2 NADPH + 2 H+ <=> 4-Hydroxylamino-2,6-dinitrotoluene + H2O + 2 NADP in the cytosol. rxn07804 (EC 1.-.-.-), encoded by mpd:MCP_1512.
- 2 NADH + 2 H+ + Trinitrotoluene <=> H2O + 2 NAD + 4-Hydroxylamino-2,6-dinitrotoluene in the cytosol. rxn07807 (EC 1.-.-.-), encoded by mpd:MCP_1512.
- 2 NADH + 2 H+ + Trinitrotoluene <=> 2-Hydroxylamino-4,6-dinitrotoluene + H2O + 2 NAD in the cytosol. rxn07832 (EC 1.-.-.-), encoded by mpd:MCP_1512.